Glycerophospholipid metabolism in Capnocytophaga canimorsus
Subsystem of 28188.26 (emmamglass/PATHGENN), a genome-scale metabolic model of Capnocytophaga canimorsus. It holds 16 reactions and 9 genes.
The model file names no subsystems; reactions are grouped by the subsystem or pathway that their identifiers have in BiGG, VMH, KEGG or MetaCyc, so a group may be only a fragment of its pathway.
The model names genes by KEGG entries, such as ccm:Ccan_07290. These are probably homologs, not this organism's own genes.

1. Phsophatidyl-L-serine carboxy-lyase, EC 4.1.1.65
   ps_BS + H+ <-> Phosphatidylethanolamine + CO2  (cytosol)
   Genes: ccm:Ccan_07290

2. Phosphatidylethanolamine phosphatidohydrolase, EC 3.1.4.4
   H2O + Phosphatidylethanolamine <-> H+ + Aminoethanol + 1,2-diacyl-sn-glycerol 3-phosphate  (cytosol)
   Genes: fsi:Flexsi_0525

3. Ethanolamine Ammonia-Lyase (Acetaldehyde-Forming), EC 4.3.1.7
   Aminoethanol -> Acetaldehyde + NH3  (cytosol)
   Genes: cace:CACET_c03970

4. Phosphatidylcholine phosphatidohydrolase, EC 3.1.4.4
   Lecithin + H2O <-> Choline + H+ + 1,2-diacyl-sn-glycerol 3-phosphate  (cytosol)
   Genes: fsi:Flexsi_0525

5. CTP:phosphatidate cytidyltransferase, EC 2.7.7.41
   CTP + 1,2-diacyl-sn-glycerol 3-phosphate <-> PPi + CDP-diacylglycerol  (cytosol)
   Genes: ccm:Ccan_07280

6. Phosphatidylethanolamine 2-acylhydrolase, EC 3.1.1.4
   H2O + Phosphatidylethanolamine <-> L-2-Lysophosphatidylethanolamine + Carboxylic acid + H+  (cytosol)
   Genes: ccm:Ccan_17890

7. Phosphatidylserine 1-acylhydrolase, EC 3.1.1.32
   H2O + ps_BS <-> 2-Acyl-sn-glycero-3-phosphoserine + Carboxylic acid + H+  (cytosol)
   Genes: ccm:Ccan_17890

8. Phosphatidylethanolamine 1-acylhydrolase, EC 3.1.1.32
   H2O + Phosphatidylethanolamine <-> L-1-Lysophosphatidylethanolamine + Carboxylic acid + H+  (cytosol)
   Genes: ccm:Ccan_17890

9. Phosphatidylglycerophosphate phosphohydrolase, EC 3.1.3.27
   Phosphatidylglycerophosphate + H2O <-> Phosphate + Phosphatidylglycerol  (cytosol)
   Genes: saln:SALB1_0672

10. cardiolipin synthase, EC 2.7.8.-
   2 Phosphatidylglycerol <-> Glycerol + Cardiolipin  (cytosol)
   Genes: csto:CGC58_01315

11. Glycerophosphodiester phosphodiesterase (Glycerophosphoethanolamine), EC 3.1.4.2, 3.1.4.46
   Glycerophosphoethanolamine + H2O -> Glycerol-3-phosphate + H+ + Aminoethanol  (cytosol)
   Genes: euz:DVS28_a5011

12. 1.1.1.8-RXN, EC 1.1.1.94
   NAD + Glycerol-3-phosphate <-> NADH + H+ + Glycerone-phosphate  (cytosol)
   Genes: ccm:Ccan_02310

13. Glycerol-3-Phosphate Dehydrogenase (Nad(P)+)-(Nadp), EC 1.1.1.94
   NADP + Glycerol-3-phosphate <-> NADPH + H+ + Glycerone-phosphate  (cytosol)
   Genes: ccm:Ccan_02310

14. Sn-Glycero-3-Phosphocholine Glycerophosphohydrolase, EC 3.1.4.2, 3.1.4.46
   Glycerophosphocholine + H2O -> H+ + Glycerol-3-phosphate + Choline  (cytosol)
   Genes: euz:DVS28_a5011

15. Phosphatidylcholine 2-acylhydrolase, EC 3.1.1.4
   H2O + Lecithin <-> 2-Lysolecithin + Fatty acid + H+  (cytosol)
   Genes: ccm:Ccan_17890

16. Phosphatidylcholine 1-acylhydrolase, EC 3.1.1.32
   H2O + Lecithin <-> 3-Lysolecithin + H+ + Fatty acid  (cytosol)
   Genes: ccm:Ccan_17890